Butanoate metabolism in Clostridium stercorarium subsp. stercorarium (strain ATCC 35414 / DSM 8532 / NCIMB 11754)
Subsystem of Path2Models BMID000000142700, a genome-scale metabolic model of Clostridium stercorarium subsp. stercorarium (strain ATCC 35414 / DSM 8532 / NCIMB 11754). It holds 4 reactions and 9 genes.
The model assigns no subsystems; reactions are grouped by the KEGG pathway of their KEGG reaction, so a group may be only a fragment of its pathway. Arrows are two-way because the pipeline did not curate directions.

1. butanal:NAD+ oxidoreductase (CoA-acylating) (MNXR5687_i), EC 1.2.1.10, 1.2.1.57
   H(+) + NADH(2-) + butanoyl-CoA ⇌ butanal + CoA + NAD(+)  (intracellular)
   Genes: Clst_1812

2. pyruvate:pyruvate acetaldehydetransferase (decarboxylating) (MNXR392_i), EC 2.2.1.6, 4.1.3.18
   H(+) + 2 pyruvate ⇌ CO(2) + 2-acetyllactate  (intracellular)
   Genes: Clst_1333 or Clst_1335

3. pyruvate:ferredoxin 2-oxidoreductase (CoA-acetylating) (MNXR56605_i), EC 1.2.7.-, 1.2.7.1
   H(+) + CO(2) + reduced ferredoxin + acetyl-CoA(4-) ⇌ CoA + oxidized ferredoxin + pyruvate  (intracellular)
   Genes: Clst_0646 or Clst_1401 or Clst_0828 or Clst_0829 or Clst_1520 or Clst_1521

4. Acetyl-CoA:formate C-acetyltransferase (MNXR4175_i), EC 1.97.1.4, 2.3.1.54
   CoA + pyruvate ⇌ acetyl-CoA(4-) + formate  (intracellular)
   Genes: Clst_0828 or Clst_0829 or Clst_1520 or Clst_1521

Genes: Clst_1333, Clst_1335, Clst_1812, Clst_0646, Clst_1401, Clst_0828, Clst_0829, Clst_1520, Clst_1521